Transport in Saccharomyces cerevisiae S288C (part 6 of 35)
Subsystem of ecYeastGEM_batch (CellFactory-ecYeastGEM) (daiki-ida/FastKnock), a genome-scale metabolic model of Saccharomyces cerevisiae S288C. It holds 4745 reactions and 582 genes.
The model file names no subsystems; reactions are grouped by the subsystem or pathway that their identifiers have in BiGG, VMH, KEGG or MetaCyc, so a group may be only a fragment of its pathway.

reaction | equation | compartment | EC | gene rule | PMID
PE (1-16:1, 2-16:1) diacylglycerol (1-18:0, 2-18:1) acyltransferase, ER membrane (reversible) (No1) | triglyceride (1-18:0, 2-18:1, 3-16:1) [endoplasmic reticulum membrane] + 1-acylglycerophosphoethanolamine (16:1) [endoplasmic reticulum membrane] + 0.080221 prot_P40345 [cytoplasm] => diglyceride (1-18:0, 2-18:1) [endoplasmic reticulum membrane] + phosphatidylethanolamine (1-16:1, 2-16:1) [endoplasmic reticulum membrane] | several | - | LRO1 [YNR008W] | -
PE (1-18:0, 2-16:1) diacylglycerol (1-18:0, 2-18:1) acyltransferase, ER membrane (No1) | diglyceride (1-18:0, 2-18:1) [endoplasmic reticulum membrane] + phosphatidylethanolamine (1-18:0, 2-16:1) [endoplasmic reticulum membrane] + 0.080221 prot_P40345 [cytoplasm] => triglyceride (1-18:0, 2-18:1, 3-16:1) [endoplasmic reticulum membrane] + 1-acylglycerophosphoethanolamine (18:0) [endoplasmic reticulum membrane] | several | - | LRO1 [YNR008W] | -
PE (1-18:0, 2-16:1) diacylglycerol (1-18:0, 2-18:1) acyltransferase, ER membrane (reversible) (No1) | triglyceride (1-18:0, 2-18:1, 3-16:1) [endoplasmic reticulum membrane] + 1-acylglycerophosphoethanolamine (18:0) [endoplasmic reticulum membrane] + 0.080221 prot_P40345 [cytoplasm] => diglyceride (1-18:0, 2-18:1) [endoplasmic reticulum membrane] + phosphatidylethanolamine (1-18:0, 2-16:1) [endoplasmic reticulum membrane] | several | - | LRO1 [YNR008W] | -
PE (1-18:1, 2-16:1) diacylglycerol (1-18:0, 2-18:1) acyltransferase, ER membrane (No1) | diglyceride (1-18:0, 2-18:1) [endoplasmic reticulum membrane] + phosphatidylethanolamine (1-18:1, 2-16:1) [endoplasmic reticulum membrane] + 0.080221 prot_P40345 [cytoplasm] => triglyceride (1-18:0, 2-18:1, 3-16:1) [endoplasmic reticulum membrane] + 1-acylglycerophosphoethanolamine (18:1) [endoplasmic reticulum membrane] | several | - | LRO1 [YNR008W] | -
PE (1-18:1, 2-16:1) diacylglycerol (1-18:0, 2-18:1) acyltransferase, ER membrane (reversible) (No1) | triglyceride (1-18:0, 2-18:1, 3-16:1) [endoplasmic reticulum membrane] + 1-acylglycerophosphoethanolamine (18:1) [endoplasmic reticulum membrane] + 0.080221 prot_P40345 [cytoplasm] => diglyceride (1-18:0, 2-18:1) [endoplasmic reticulum membrane] + phosphatidylethanolamine (1-18:1, 2-16:1) [endoplasmic reticulum membrane] | several | - | LRO1 [YNR008W] | -
PE (1-16:0, 2-18:1) diacylglycerol (1-18:0, 2-18:1) acyltransferase, ER membrane (No1) | diglyceride (1-18:0, 2-18:1) [endoplasmic reticulum membrane] + phosphatidylethanolamine (1-16:0, 2-18:1) [endoplasmic reticulum membrane] + 0.080221 prot_P40345 [cytoplasm] => triglyceride (1-18:0, 2-18:1, 3-18:1) [endoplasmic reticulum membrane] + 1-acylglycerophosphoethanolamine (16:0) [endoplasmic reticulum membrane] | several | - | LRO1 [YNR008W] | -
PE (1-18:0, 2-18:1) diacylglycerol (1-18:0, 2-18:1) acyltransferase, ER membrane (reversible) (No1) | triglyceride (1-18:0, 2-18:1, 3-18:1) [endoplasmic reticulum membrane] + 1-acylglycerophosphoethanolamine (18:0) [endoplasmic reticulum membrane] + 0.080221 prot_P40345 [cytoplasm] => diglyceride (1-18:0, 2-18:1) [endoplasmic reticulum membrane] + phosphatidylethanolamine (1-18:0, 2-18:1) [endoplasmic reticulum membrane] | several | - | LRO1 [YNR008W] | -
PE (1-16:1, 2-18:1) diacylglycerol (1-18:0, 2-18:1) acyltransferase, ER membrane (No1) | diglyceride (1-18:0, 2-18:1) [endoplasmic reticulum membrane] + phosphatidylethanolamine (1-16:1, 2-18:1) [endoplasmic reticulum membrane] + 0.080221 prot_P40345 [cytoplasm] => triglyceride (1-18:0, 2-18:1, 3-18:1) [endoplasmic reticulum membrane] + 1-acylglycerophosphoethanolamine (16:1) [endoplasmic reticulum membrane] | several | - | LRO1 [YNR008W] | -
PE (1-18:1, 2-18:1) diacylglycerol (1-18:0, 2-18:1) acyltransferase, ER membrane (reversible) (No1) | triglyceride (1-18:0, 2-18:1, 3-18:1) [endoplasmic reticulum membrane] + 1-acylglycerophosphoethanolamine (18:1) [endoplasmic reticulum membrane] + 0.080221 prot_P40345 [cytoplasm] => diglyceride (1-18:0, 2-18:1) [endoplasmic reticulum membrane] + phosphatidylethanolamine (1-18:1, 2-18:1) [endoplasmic reticulum membrane] | several | - | LRO1 [YNR008W] | -
PE (1-18:1, 2-18:1) diacylglycerol (1-18:0, 2-18:1) acyltransferase, ER membrane (No1) | diglyceride (1-18:0, 2-18:1) [endoplasmic reticulum membrane] + phosphatidylethanolamine (1-18:1, 2-18:1) [endoplasmic reticulum membrane] + 0.080221 prot_P40345 [cytoplasm] => triglyceride (1-18:0, 2-18:1, 3-18:1) [endoplasmic reticulum membrane] + 1-acylglycerophosphoethanolamine (18:1) [endoplasmic reticulum membrane] | several | - | LRO1 [YNR008W] | -
PC (1-16:0, 2-18:1) diacylglycerol (1-18:0, 2-18:1) acyltransferase, ER membrane (reversible) (No1) | triglyceride (1-18:0, 2-18:1, 3-18:1) [endoplasmic reticulum membrane] + 1-acylglycerophosphocholine (16:0) [endoplasmic reticulum membrane] + 0.080221 prot_P40345 [cytoplasm] => diglyceride (1-18:0, 2-18:1) [endoplasmic reticulum membrane] + phosphatidylcholine (1-16:0, 2-18:1) [endoplasmic reticulum membrane] | several | - | LRO1 [YNR008W] | -
PC (1-16:0, 2-16:1) diacylglycerol (1-18:0, 2-18:1) acyltransferase, ER membrane (No1) | diglyceride (1-18:0, 2-18:1) [endoplasmic reticulum membrane] + phosphatidylcholine (1-16:0, 2-16:1) [endoplasmic reticulum membrane] + 0.080221 prot_P40345 [cytoplasm] => triglyceride (1-18:0, 2-18:1, 3-16:1) [endoplasmic reticulum membrane] + 1-acylglycerophosphocholine (16:0) [endoplasmic reticulum membrane] | several | - | LRO1 [YNR008W] | -
PC (1-16:0, 2-16:1) diacylglycerol (1-18:0, 2-18:1) acyltransferase, ER membrane (reversible) (No1) | triglyceride (1-18:0, 2-18:1, 3-16:1) [endoplasmic reticulum membrane] + 1-acylglycerophosphocholine (16:0) [endoplasmic reticulum membrane] + 0.080221 prot_P40345 [cytoplasm] => diglyceride (1-18:0, 2-18:1) [endoplasmic reticulum membrane] + phosphatidylcholine (1-16:0, 2-16:1) [endoplasmic reticulum membrane] | several | - | LRO1 [YNR008W] | -
PC (1-16:1, 2-16:1) diacylglycerol (1-18:0, 2-18:1) acyltransferase, ER membrane (No1) | diglyceride (1-18:0, 2-18:1) [endoplasmic reticulum membrane] + phosphatidylcholine (1-16:1, 2-16:1) [endoplasmic reticulum membrane] + 0.080221 prot_P40345 [cytoplasm] => triglyceride (1-18:0, 2-18:1, 3-16:1) [endoplasmic reticulum membrane] + 1-acylglycerophosphocholine (16:1) [endoplasmic reticulum membrane] | several | - | LRO1 [YNR008W] | -
PC (1-16:1, 2-16:1) diacylglycerol (1-18:0, 2-18:1) acyltransferase, ER membrane (reversible) (No1) | triglyceride (1-18:0, 2-18:1, 3-16:1) [endoplasmic reticulum membrane] + 1-acylglycerophosphocholine (16:1) [endoplasmic reticulum membrane] + 0.080221 prot_P40345 [cytoplasm] => diglyceride (1-18:0, 2-18:1) [endoplasmic reticulum membrane] + phosphatidylcholine (1-16:1, 2-16:1) [endoplasmic reticulum membrane] | several | - | LRO1 [YNR008W] | -
PC (1-18:0, 2-16:1) diacylglycerol (1-18:0, 2-18:1) acyltransferase, ER membrane (No1) | diglyceride (1-18:0, 2-18:1) [endoplasmic reticulum membrane] + phosphatidylcholine (1-18:0, 2-16:1) [endoplasmic reticulum membrane] + 0.080221 prot_P40345 [cytoplasm] => triglyceride (1-18:0, 2-18:1, 3-16:1) [endoplasmic reticulum membrane] + 1-acylglycerophosphocholine (18:0) [endoplasmic reticulum membrane] | several | - | LRO1 [YNR008W] | -
PC (1-18:0, 2-16:1) diacylglycerol (1-18:0, 2-18:1) acyltransferase, ER membrane (reversible) (No1) | triglyceride (1-18:0, 2-18:1, 3-16:1) [endoplasmic reticulum membrane] + 1-acylglycerophosphocholine (18:0) [endoplasmic reticulum membrane] + 0.080221 prot_P40345 [cytoplasm] => diglyceride (1-18:0, 2-18:1) [endoplasmic reticulum membrane] + phosphatidylcholine (1-18:0, 2-16:1) [endoplasmic reticulum membrane] | several | - | LRO1 [YNR008W] | -
PC (1-18:1, 2-16:1) diacylglycerol (1-18:0, 2-18:1) acyltransferase, ER membrane (No1) | diglyceride (1-18:0, 2-18:1) [endoplasmic reticulum membrane] + phosphatidylcholine (1-18:1, 2-16:1) [endoplasmic reticulum membrane] + 0.080221 prot_P40345 [cytoplasm] => triglyceride (1-18:0, 2-18:1, 3-16:1) [endoplasmic reticulum membrane] + 1-acylglycerophosphocholine (18:1) [endoplasmic reticulum membrane] | several | - | LRO1 [YNR008W] | -
PC (1-18:1, 2-16:1) diacylglycerol (1-18:0, 2-18:1) acyltransferase, ER membrane (reversible) (No1) | triglyceride (1-18:0, 2-18:1, 3-16:1) [endoplasmic reticulum membrane] + 1-acylglycerophosphocholine (18:1) [endoplasmic reticulum membrane] + 0.080221 prot_P40345 [cytoplasm] => diglyceride (1-18:0, 2-18:1) [endoplasmic reticulum membrane] + phosphatidylcholine (1-18:1, 2-16:1) [endoplasmic reticulum membrane] | several | - | LRO1 [YNR008W] | -
PC (1-16:0, 2-18:1) diacylglycerol (1-18:0, 2-18:1) acyltransferase, ER membrane (No1) | diglyceride (1-18:0, 2-18:1) [endoplasmic reticulum membrane] + phosphatidylcholine (1-16:0, 2-18:1) [endoplasmic reticulum membrane] + 0.080221 prot_P40345 [cytoplasm] => triglyceride (1-18:0, 2-18:1, 3-18:1) [endoplasmic reticulum membrane] + 1-acylglycerophosphocholine (16:0) [endoplasmic reticulum membrane] | several | - | LRO1 [YNR008W] | -
PC (1-16:1, 2-18:1) diacylglycerol (1-18:0, 2-18:1) acyltransferase, ER membrane (reversible) (No1) | triglyceride (1-18:0, 2-18:1, 3-18:1) [endoplasmic reticulum membrane] + 1-acylglycerophosphocholine (16:1) [endoplasmic reticulum membrane] + 0.080221 prot_P40345 [cytoplasm] => diglyceride (1-18:0, 2-18:1) [endoplasmic reticulum membrane] + phosphatidylcholine (1-16:1, 2-18:1) [endoplasmic reticulum membrane] | several | - | LRO1 [YNR008W] | -
PC (1-16:1, 2-18:1) diacylglycerol (1-18:0, 2-18:1) acyltransferase, ER membrane (No1) | diglyceride (1-18:0, 2-18:1) [endoplasmic reticulum membrane] + phosphatidylcholine (1-16:1, 2-18:1) [endoplasmic reticulum membrane] + 0.080221 prot_P40345 [cytoplasm] => triglyceride (1-18:0, 2-18:1, 3-18:1) [endoplasmic reticulum membrane] + 1-acylglycerophosphocholine (16:1) [endoplasmic reticulum membrane] | several | - | LRO1 [YNR008W] | -
PC (1-18:0, 2-18:1) diacylglycerol (1-18:0, 2-18:1) acyltransferase, ER membrane (reversible) (No1) | triglyceride (1-18:0, 2-18:1, 3-18:1) [endoplasmic reticulum membrane] + 1-acylglycerophosphocholine (18:0) [endoplasmic reticulum membrane] + 0.080221 prot_P40345 [cytoplasm] => diglyceride (1-18:0, 2-18:1) [endoplasmic reticulum membrane] + phosphatidylcholine (1-18:0, 2-18:1) [endoplasmic reticulum membrane] | several | - | LRO1 [YNR008W] | -
PC (1-18:0, 2-18:1) diacylglycerol (1-18:0, 2-18:1) acyltransferase, ER membrane (No1) | diglyceride (1-18:0, 2-18:1) [endoplasmic reticulum membrane] + phosphatidylcholine (1-18:0, 2-18:1) [endoplasmic reticulum membrane] + 0.080221 prot_P40345 [cytoplasm] => triglyceride (1-18:0, 2-18:1, 3-18:1) [endoplasmic reticulum membrane] + 1-acylglycerophosphocholine (18:0) [endoplasmic reticulum membrane] | several | - | LRO1 [YNR008W] | -
PC (1-18:1, 2-18:1) diacylglycerol (1-18:0, 2-18:1) acyltransferase, ER membrane (reversible) (No1) | triglyceride (1-18:0, 2-18:1, 3-18:1) [endoplasmic reticulum membrane] + 1-acylglycerophosphocholine (18:1) [endoplasmic reticulum membrane] + 0.080221 prot_P40345 [cytoplasm] => diglyceride (1-18:0, 2-18:1) [endoplasmic reticulum membrane] + phosphatidylcholine (1-18:1, 2-18:1) [endoplasmic reticulum membrane] | several | - | LRO1 [YNR008W] | -
PC (1-18:1, 2-18:1) diacylglycerol (1-18:1, 2-18:1) acyltransferase, ER membrane (No1) | diglyceride (1-18:1, 2-18:1) [endoplasmic reticulum membrane] + phosphatidylcholine (1-18:1, 2-18:1) [endoplasmic reticulum membrane] + 0.080221 prot_P40345 [cytoplasm] => triglyceride (1-18:1, 2-18:1, 3-18:1) [endoplasmic reticulum membrane] + 1-acylglycerophosphocholine (18:1) [endoplasmic reticulum membrane] | several | - | LRO1 [YNR008W] | -
triglyceride (1-18:1, 2-18:1, 3-18:1) [endoplasmic reticulum membrane] SLIME rxn | triglyceride (1-18:1, 2-18:1, 3-18:1) [endoplasmic reticulum membrane] => 0.885449 triglyceride backbone [endoplasmic reticulum membrane] + 0.8474 C18:1 chain [cytoplasm] | several | - | - | -
TAG (1-18:1, 2-18:1, 3-18:1) transport, ER membrane-lipid particle | triglyceride (1-18:1, 2-18:1, 3-18:1) [endoplasmic reticulum membrane] => triglyceride (1-18:1, 2-18:1, 3-18:1) [lipid particle] | several | - | - | -
TAG (1-18:1, 2-18:1, 3-18:1) transport, ER membrane-lipid particle (reversible) | triglyceride (1-18:1, 2-18:1, 3-18:1) [lipid particle] => triglyceride (1-18:1, 2-18:1, 3-18:1) [endoplasmic reticulum membrane] | several | - | - | -
PE (1-16:0, 2-18:1) diacylglycerol (1-18:1, 2-18:1) acyltransferase, ER membrane (reversible) (No1) | triglyceride (1-18:1, 2-18:1, 3-18:1) [endoplasmic reticulum membrane] + 1-acylglycerophosphoethanolamine (16:0) [endoplasmic reticulum membrane] + 0.080221 prot_P40345 [cytoplasm] => diglyceride (1-18:1, 2-18:1) [endoplasmic reticulum membrane] + phosphatidylethanolamine (1-16:0, 2-18:1) [endoplasmic reticulum membrane] | several | - | LRO1 [YNR008W] | -
diglyceride (1-18:1, 2-18:1) transport, ER membrane-Golgi membrane | diglyceride (1-18:1, 2-18:1) [endoplasmic reticulum membrane] => diglyceride (1-18:1, 2-18:1) [Golgi membrane] | several | - | - | -
diglyceride (1-18:1, 2-18:1) transport, ER membrane-Golgi membrane (reversible) | diglyceride (1-18:1, 2-18:1) [Golgi membrane] => diglyceride (1-18:1, 2-18:1) [endoplasmic reticulum membrane] | several | - | - | -
diglyceride (1-18:1, 2-18:1) [endoplasmic reticulum membrane] SLIME rxn | diglyceride (1-18:1, 2-18:1) [endoplasmic reticulum membrane] => 0.620998 diglyceride backbone [endoplasmic reticulum membrane] + 0.564934 C18:1 chain [cytoplasm] | several | - | - | -
diglyceride (1-18:1, 2-18:1) transport, cytoplasm-ER membrane (reversible) | diglyceride (1-18:1, 2-18:1) [endoplasmic reticulum membrane] => diglyceride (1-18:1, 2-18:1) [cytoplasm] | several | - | - | -
diglyceride (1-18:1, 2-18:1) transport, cytoplasm-ER membrane | diglyceride (1-18:1, 2-18:1) [cytoplasm] => diglyceride (1-18:1, 2-18:1) [endoplasmic reticulum membrane] | several | - | - | -
DAG kinase (1-18:1, 2-18:1), ER membrane (No1) | diglyceride (1-18:1, 2-18:1) [endoplasmic reticulum membrane] + CTP [endoplasmic reticulum membrane] + 1.3889e-05 prot_Q12382 [cytoplasm] => H+ [endoplasmic reticulum membrane] + phosphatidate (1-18:1, 2-18:1) [endoplasmic reticulum membrane] + CDP [endoplasmic reticulum membrane] | several | - | DGK1 [YOR311C] | -
phosphatidate (1-18:1, 2-18:1) transport, ER membrane-Golgi membrane | phosphatidate (1-18:1, 2-18:1) [endoplasmic reticulum membrane] => phosphatidate (1-18:1, 2-18:1) [Golgi membrane] | several | - | - | -
phosphatidate (1-18:1, 2-18:1) transport, ER membrane-Golgi membrane (reversible) | phosphatidate (1-18:1, 2-18:1) [Golgi membrane] => phosphatidate (1-18:1, 2-18:1) [endoplasmic reticulum membrane] | several | - | - | -
phosphatidate (1-18:1, 2-18:1) transport, ER membrane-vacuolar membrane | phosphatidate (1-18:1, 2-18:1) [endoplasmic reticulum membrane] => phosphatidate (1-18:1, 2-18:1) [vacuolar membrane] | several | - | - | -
phosphatidate (1-18:1, 2-18:1) transport, ER membrane-vacuolar membrane (reversible) | phosphatidate (1-18:1, 2-18:1) [vacuolar membrane] => phosphatidate (1-18:1, 2-18:1) [endoplasmic reticulum membrane] | several | - | - | -
phosphatidate (1-18:1, 2-18:1) [endoplasmic reticulum membrane] SLIME rxn | phosphatidate (1-18:1, 2-18:1) [endoplasmic reticulum membrane] => 0.700978 phosphatidate backbone [endoplasmic reticulum membrane] + 0.564934 C18:1 chain [cytoplasm] | several | - | - | -
phosphatidate (1-18:1, 2-18:1) transport, lipid particle-ER membrane (reversible) | phosphatidate (1-18:1, 2-18:1) [endoplasmic reticulum membrane] => phosphatidate (1-18:1, 2-18:1) [lipid particle] | several | - | - | -
phosphatidate (1-18:1, 2-18:1) transport, lipid particle-ER membrane | phosphatidate (1-18:1, 2-18:1) [lipid particle] => phosphatidate (1-18:1, 2-18:1) [endoplasmic reticulum membrane] | several | - | - | -
phosphatidate (1-18:1, 2-18:1) transport, cell envelope-ER membrane (reversible) | phosphatidate (1-18:1, 2-18:1) [endoplasmic reticulum membrane] => phosphatidate (1-18:1, 2-18:1) [cell envelope] | several | - | - | -
phosphatidate (1-18:1, 2-18:1) transport, cell envelope-ER membrane | phosphatidate (1-18:1, 2-18:1) [cell envelope] => phosphatidate (1-18:1, 2-18:1) [endoplasmic reticulum membrane] | several | - | - | -
PA phosphatase (1-18:1, 2-18:1), ER membrane (No1) | H2O [endoplasmic reticulum membrane] + phosphatidate (1-18:1, 2-18:1) [endoplasmic reticulum membrane] + 2.4002e-05 prot_P32567 [cytoplasm] => phosphate [endoplasmic reticulum membrane] + diglyceride (1-18:1, 2-18:1) [endoplasmic reticulum membrane] | several | - | PAH1 [YMR165C] | -
ethanolaminephosphotransferase (1-18:1, 2-18:1), ER membrane (No1) | diglyceride (1-18:1, 2-18:1) [endoplasmic reticulum membrane] + CDP-ethanolamine [endoplasmic reticulum membrane] + 0.0046975 prot_P22140 [cytoplasm] => H+ [endoplasmic reticulum membrane] + CMP [endoplasmic reticulum membrane] + phosphatidylethanolamine (1-18:1, 2-18:1) [endoplasmic reticulum membrane] | several | - | EPT1 [YHR123W] | -
phosphatidylethanolamine (1-18:1, 2-18:1) [endoplasmic reticulum membrane] SLIME rxn | phosphatidylethanolamine (1-18:1, 2-18:1) [endoplasmic reticulum membrane] => 0.744046 phosphatidylethanolamine backbone [endoplasmic reticulum membrane] + 0.564934 C18:1 chain [cytoplasm] | several | - | - | -
phosphatidylethanolamine (1-18:1, 2-18:1) transport, ER membrane-lipid particle | phosphatidylethanolamine (1-18:1, 2-18:1) [endoplasmic reticulum membrane] => phosphatidylethanolamine (1-18:1, 2-18:1) [lipid particle] | several | - | - | -
phosphatidylethanolamine (1-18:1, 2-18:1) transport, ER membrane-lipid particle (reversible) | phosphatidylethanolamine (1-18:1, 2-18:1) [lipid particle] => phosphatidylethanolamine (1-18:1, 2-18:1) [endoplasmic reticulum membrane] | several | - | - | -
phosphatidylethanolamine (1-18:1, 2-18:1) transport, mitochondrial membrane-ER membrane (reversible) | phosphatidylethanolamine (1-18:1, 2-18:1) [endoplasmic reticulum membrane] => phosphatidylethanolamine (1-18:1, 2-18:1) [mitochondrial membrane] | several | - | - | -
phosphatidylethanolamine (1-18:1, 2-18:1) transport, mitochondrial membrane-ER membrane | phosphatidylethanolamine (1-18:1, 2-18:1) [mitochondrial membrane] => phosphatidylethanolamine (1-18:1, 2-18:1) [endoplasmic reticulum membrane] | several | - | - | -
phosphatidylethanolamine (1-18:1, 2-18:1) transport, vacuolar membrane-ER membrane (reversible) | phosphatidylethanolamine (1-18:1, 2-18:1) [endoplasmic reticulum membrane] => phosphatidylethanolamine (1-18:1, 2-18:1) [vacuolar membrane] | several | - | - | -
phosphatidylethanolamine (1-18:1, 2-18:1) transport, vacuolar membrane-ER membrane | phosphatidylethanolamine (1-18:1, 2-18:1) [vacuolar membrane] => phosphatidylethanolamine (1-18:1, 2-18:1) [endoplasmic reticulum membrane] | several | - | - | -
PE (1-18:1, 2-18:1) diacylglycerol (1-18:1, 2-18:1) acyltransferase, ER membrane (No1) | diglyceride (1-18:1, 2-18:1) [endoplasmic reticulum membrane] + phosphatidylethanolamine (1-18:1, 2-18:1) [endoplasmic reticulum membrane] + 0.080221 prot_P40345 [cytoplasm] => triglyceride (1-18:1, 2-18:1, 3-18:1) [endoplasmic reticulum membrane] + 1-acylglycerophosphoethanolamine (18:1) [endoplasmic reticulum membrane] | several | - | LRO1 [YNR008W] | -
PE (1-16:1, 2-18:1) diacylglycerol (1-18:1, 2-18:1) acyltransferase, ER membrane (reversible) (No1) | triglyceride (1-18:1, 2-18:1, 3-18:1) [endoplasmic reticulum membrane] + 1-acylglycerophosphoethanolamine (16:1) [endoplasmic reticulum membrane] + 0.080221 prot_P40345 [cytoplasm] => diglyceride (1-18:1, 2-18:1) [endoplasmic reticulum membrane] + phosphatidylethanolamine (1-16:1, 2-18:1) [endoplasmic reticulum membrane] | several | - | LRO1 [YNR008W] | -
PE (1-16:0, 2-16:1) diacylglycerol (1-18:1, 2-18:1) acyltransferase, ER membrane (No1) | diglyceride (1-18:1, 2-18:1) [endoplasmic reticulum membrane] + phosphatidylethanolamine (1-16:0, 2-16:1) [endoplasmic reticulum membrane] + 0.080221 prot_P40345 [cytoplasm] => triglyceride (1-18:1, 2-18:1, 3-16:1) [endoplasmic reticulum membrane] + 1-acylglycerophosphoethanolamine (16:0) [endoplasmic reticulum membrane] | several | - | LRO1 [YNR008W] | -
triglyceride (1-18:1, 2-18:1, 3-16:1) [endoplasmic reticulum membrane] SLIME rxn | triglyceride (1-18:1, 2-18:1, 3-16:1) [endoplasmic reticulum membrane] => 0.857395 triglyceride backbone [endoplasmic reticulum membrane] + 0.254413 C16:1 chain [cytoplasm] + 0.564934 C18:1 chain [cytoplasm] | several | - | - | -
TAG (1-18:1, 2-18:1, 3-16:1) transport, ER membrane-lipid particle | triglyceride (1-18:1, 2-18:1, 3-16:1) [endoplasmic reticulum membrane] => triglyceride (1-18:1, 2-18:1, 3-16:1) [lipid particle] | several | - | - | -
TAG (1-18:1, 2-18:1, 3-16:1) transport, ER membrane-lipid particle (reversible) | triglyceride (1-18:1, 2-18:1, 3-16:1) [lipid particle] => triglyceride (1-18:1, 2-18:1, 3-16:1) [endoplasmic reticulum membrane] | several | - | - | -
PE (1-16:0, 2-16:1) diacylglycerol (1-18:1, 2-18:1) acyltransferase, ER membrane (reversible) (No1) | triglyceride (1-18:1, 2-18:1, 3-16:1) [endoplasmic reticulum membrane] + 1-acylglycerophosphoethanolamine (16:0) [endoplasmic reticulum membrane] + 0.080221 prot_P40345 [cytoplasm] => diglyceride (1-18:1, 2-18:1) [endoplasmic reticulum membrane] + phosphatidylethanolamine (1-16:0, 2-16:1) [endoplasmic reticulum membrane] | several | - | LRO1 [YNR008W] | -
PE (1-16:1, 2-16:1) diacylglycerol (1-18:1, 2-18:1) acyltransferase, ER membrane (No1) | diglyceride (1-18:1, 2-18:1) [endoplasmic reticulum membrane] + phosphatidylethanolamine (1-16:1, 2-16:1) [endoplasmic reticulum membrane] + 0.080221 prot_P40345 [cytoplasm] => triglyceride (1-18:1, 2-18:1, 3-16:1) [endoplasmic reticulum membrane] + 1-acylglycerophosphoethanolamine (16:1) [endoplasmic reticulum membrane] | several | - | LRO1 [YNR008W] | -
PE (1-16:1, 2-16:1) diacylglycerol (1-18:1, 2-18:1) acyltransferase, ER membrane (reversible) (No1) | triglyceride (1-18:1, 2-18:1, 3-16:1) [endoplasmic reticulum membrane] + 1-acylglycerophosphoethanolamine (16:1) [endoplasmic reticulum membrane] + 0.080221 prot_P40345 [cytoplasm] => diglyceride (1-18:1, 2-18:1) [endoplasmic reticulum membrane] + phosphatidylethanolamine (1-16:1, 2-16:1) [endoplasmic reticulum membrane] | several | - | LRO1 [YNR008W] | -
PE (1-18:0, 2-16:1) diacylglycerol (1-18:1, 2-18:1) acyltransferase, ER membrane (No1) | diglyceride (1-18:1, 2-18:1) [endoplasmic reticulum membrane] + phosphatidylethanolamine (1-18:0, 2-16:1) [endoplasmic reticulum membrane] + 0.080221 prot_P40345 [cytoplasm] => triglyceride (1-18:1, 2-18:1, 3-16:1) [endoplasmic reticulum membrane] + 1-acylglycerophosphoethanolamine (18:0) [endoplasmic reticulum membrane] | several | - | LRO1 [YNR008W] | -
PE (1-18:0, 2-16:1) diacylglycerol (1-18:1, 2-18:1) acyltransferase, ER membrane (reversible) (No1) | triglyceride (1-18:1, 2-18:1, 3-16:1) [endoplasmic reticulum membrane] + 1-acylglycerophosphoethanolamine (18:0) [endoplasmic reticulum membrane] + 0.080221 prot_P40345 [cytoplasm] => diglyceride (1-18:1, 2-18:1) [endoplasmic reticulum membrane] + phosphatidylethanolamine (1-18:0, 2-16:1) [endoplasmic reticulum membrane] | several | - | LRO1 [YNR008W] | -
PE (1-18:1, 2-16:1) diacylglycerol (1-18:1, 2-18:1) acyltransferase, ER membrane (No1) | diglyceride (1-18:1, 2-18:1) [endoplasmic reticulum membrane] + phosphatidylethanolamine (1-18:1, 2-16:1) [endoplasmic reticulum membrane] + 0.080221 prot_P40345 [cytoplasm] => triglyceride (1-18:1, 2-18:1, 3-16:1) [endoplasmic reticulum membrane] + 1-acylglycerophosphoethanolamine (18:1) [endoplasmic reticulum membrane] | several | - | LRO1 [YNR008W] | -
PE (1-18:1, 2-16:1) diacylglycerol (1-18:1, 2-18:1) acyltransferase, ER membrane (reversible) (No1) | triglyceride (1-18:1, 2-18:1, 3-16:1) [endoplasmic reticulum membrane] + 1-acylglycerophosphoethanolamine (18:1) [endoplasmic reticulum membrane] + 0.080221 prot_P40345 [cytoplasm] => diglyceride (1-18:1, 2-18:1) [endoplasmic reticulum membrane] + phosphatidylethanolamine (1-18:1, 2-16:1) [endoplasmic reticulum membrane] | several | - | LRO1 [YNR008W] | -
PE (1-16:0, 2-18:1) diacylglycerol (1-18:1, 2-18:1) acyltransferase, ER membrane (No1) | diglyceride (1-18:1, 2-18:1) [endoplasmic reticulum membrane] + phosphatidylethanolamine (1-16:0, 2-18:1) [endoplasmic reticulum membrane] + 0.080221 prot_P40345 [cytoplasm] => triglyceride (1-18:1, 2-18:1, 3-18:1) [endoplasmic reticulum membrane] + 1-acylglycerophosphoethanolamine (16:0) [endoplasmic reticulum membrane] | several | - | LRO1 [YNR008W] | -
PE (1-18:0, 2-18:1) diacylglycerol (1-18:1, 2-18:1) acyltransferase, ER membrane (reversible) (No1) | triglyceride (1-18:1, 2-18:1, 3-18:1) [endoplasmic reticulum membrane] + 1-acylglycerophosphoethanolamine (18:0) [endoplasmic reticulum membrane] + 0.080221 prot_P40345 [cytoplasm] => diglyceride (1-18:1, 2-18:1) [endoplasmic reticulum membrane] + phosphatidylethanolamine (1-18:0, 2-18:1) [endoplasmic reticulum membrane] | several | - | LRO1 [YNR008W] | -
PE (1-16:1, 2-18:1) diacylglycerol (1-18:1, 2-18:1) acyltransferase, ER membrane (No1) | diglyceride (1-18:1, 2-18:1) [endoplasmic reticulum membrane] + phosphatidylethanolamine (1-16:1, 2-18:1) [endoplasmic reticulum membrane] + 0.080221 prot_P40345 [cytoplasm] => triglyceride (1-18:1, 2-18:1, 3-18:1) [endoplasmic reticulum membrane] + 1-acylglycerophosphoethanolamine (16:1) [endoplasmic reticulum membrane] | several | - | LRO1 [YNR008W] | -
PE (1-18:1, 2-18:1) diacylglycerol (1-18:1, 2-18:1) acyltransferase, ER membrane (reversible) (No1) | triglyceride (1-18:1, 2-18:1, 3-18:1) [endoplasmic reticulum membrane] + 1-acylglycerophosphoethanolamine (18:1) [endoplasmic reticulum membrane] + 0.080221 prot_P40345 [cytoplasm] => diglyceride (1-18:1, 2-18:1) [endoplasmic reticulum membrane] + phosphatidylethanolamine (1-18:1, 2-18:1) [endoplasmic reticulum membrane] | several | - | LRO1 [YNR008W] | -
PE (1-18:0, 2-18:1) diacylglycerol (1-18:1, 2-18:1) acyltransferase, ER membrane (No1) | diglyceride (1-18:1, 2-18:1) [endoplasmic reticulum membrane] + phosphatidylethanolamine (1-18:0, 2-18:1) [endoplasmic reticulum membrane] + 0.080221 prot_P40345 [cytoplasm] => triglyceride (1-18:1, 2-18:1, 3-18:1) [endoplasmic reticulum membrane] + 1-acylglycerophosphoethanolamine (18:0) [endoplasmic reticulum membrane] | several | - | LRO1 [YNR008W] | -
PC (1-16:0, 2-18:1) diacylglycerol (1-18:1, 2-18:1) acyltransferase, ER membrane (reversible) (No1) | triglyceride (1-18:1, 2-18:1, 3-18:1) [endoplasmic reticulum membrane] + 1-acylglycerophosphocholine (16:0) [endoplasmic reticulum membrane] + 0.080221 prot_P40345 [cytoplasm] => diglyceride (1-18:1, 2-18:1) [endoplasmic reticulum membrane] + phosphatidylcholine (1-16:0, 2-18:1) [endoplasmic reticulum membrane] | several | - | LRO1 [YNR008W] | -
PC (1-16:0, 2-16:1) diacylglycerol (1-18:1, 2-18:1) acyltransferase, ER membrane (No1) | diglyceride (1-18:1, 2-18:1) [endoplasmic reticulum membrane] + phosphatidylcholine (1-16:0, 2-16:1) [endoplasmic reticulum membrane] + 0.080221 prot_P40345 [cytoplasm] => triglyceride (1-18:1, 2-18:1, 3-16:1) [endoplasmic reticulum membrane] + 1-acylglycerophosphocholine (16:0) [endoplasmic reticulum membrane] | several | - | LRO1 [YNR008W] | -
PC (1-16:0, 2-16:1) diacylglycerol (1-18:1, 2-18:1) acyltransferase, ER membrane (reversible) (No1) | triglyceride (1-18:1, 2-18:1, 3-16:1) [endoplasmic reticulum membrane] + 1-acylglycerophosphocholine (16:0) [endoplasmic reticulum membrane] + 0.080221 prot_P40345 [cytoplasm] => diglyceride (1-18:1, 2-18:1) [endoplasmic reticulum membrane] + phosphatidylcholine (1-16:0, 2-16:1) [endoplasmic reticulum membrane] | several | - | LRO1 [YNR008W] | -
PC (1-16:1, 2-16:1) diacylglycerol (1-18:1, 2-18:1) acyltransferase, ER membrane (No1) | diglyceride (1-18:1, 2-18:1) [endoplasmic reticulum membrane] + phosphatidylcholine (1-16:1, 2-16:1) [endoplasmic reticulum membrane] + 0.080221 prot_P40345 [cytoplasm] => triglyceride (1-18:1, 2-18:1, 3-16:1) [endoplasmic reticulum membrane] + 1-acylglycerophosphocholine (16:1) [endoplasmic reticulum membrane] | several | - | LRO1 [YNR008W] | -
PC (1-16:1, 2-16:1) diacylglycerol (1-18:1, 2-18:1) acyltransferase, ER membrane (reversible) (No1) | triglyceride (1-18:1, 2-18:1, 3-16:1) [endoplasmic reticulum membrane] + 1-acylglycerophosphocholine (16:1) [endoplasmic reticulum membrane] + 0.080221 prot_P40345 [cytoplasm] => diglyceride (1-18:1, 2-18:1) [endoplasmic reticulum membrane] + phosphatidylcholine (1-16:1, 2-16:1) [endoplasmic reticulum membrane] | several | - | LRO1 [YNR008W] | -
PC (1-18:0, 2-16:1) diacylglycerol (1-18:1, 2-18:1) acyltransferase, ER membrane (No1) | diglyceride (1-18:1, 2-18:1) [endoplasmic reticulum membrane] + phosphatidylcholine (1-18:0, 2-16:1) [endoplasmic reticulum membrane] + 0.080221 prot_P40345 [cytoplasm] => triglyceride (1-18:1, 2-18:1, 3-16:1) [endoplasmic reticulum membrane] + 1-acylglycerophosphocholine (18:0) [endoplasmic reticulum membrane] | several | - | LRO1 [YNR008W] | -
PC (1-18:0, 2-16:1) diacylglycerol (1-18:1, 2-18:1) acyltransferase, ER membrane (reversible) (No1) | triglyceride (1-18:1, 2-18:1, 3-16:1) [endoplasmic reticulum membrane] + 1-acylglycerophosphocholine (18:0) [endoplasmic reticulum membrane] + 0.080221 prot_P40345 [cytoplasm] => diglyceride (1-18:1, 2-18:1) [endoplasmic reticulum membrane] + phosphatidylcholine (1-18:0, 2-16:1) [endoplasmic reticulum membrane] | several | - | LRO1 [YNR008W] | -
PC (1-18:1, 2-16:1) diacylglycerol (1-18:1, 2-18:1) acyltransferase, ER membrane (No1) | diglyceride (1-18:1, 2-18:1) [endoplasmic reticulum membrane] + phosphatidylcholine (1-18:1, 2-16:1) [endoplasmic reticulum membrane] + 0.080221 prot_P40345 [cytoplasm] => triglyceride (1-18:1, 2-18:1, 3-16:1) [endoplasmic reticulum membrane] + 1-acylglycerophosphocholine (18:1) [endoplasmic reticulum membrane] | several | - | LRO1 [YNR008W] | -
PC (1-18:1, 2-16:1) diacylglycerol (1-18:1, 2-18:1) acyltransferase, ER membrane (reversible) (No1) | triglyceride (1-18:1, 2-18:1, 3-16:1) [endoplasmic reticulum membrane] + 1-acylglycerophosphocholine (18:1) [endoplasmic reticulum membrane] + 0.080221 prot_P40345 [cytoplasm] => diglyceride (1-18:1, 2-18:1) [endoplasmic reticulum membrane] + phosphatidylcholine (1-18:1, 2-16:1) [endoplasmic reticulum membrane] | several | - | LRO1 [YNR008W] | -
PC (1-16:0, 2-18:1) diacylglycerol (1-18:1, 2-18:1) acyltransferase, ER membrane (No1) | diglyceride (1-18:1, 2-18:1) [endoplasmic reticulum membrane] + phosphatidylcholine (1-16:0, 2-18:1) [endoplasmic reticulum membrane] + 0.080221 prot_P40345 [cytoplasm] => triglyceride (1-18:1, 2-18:1, 3-18:1) [endoplasmic reticulum membrane] + 1-acylglycerophosphocholine (16:0) [endoplasmic reticulum membrane] | several | - | LRO1 [YNR008W] | -
PC (1-16:1, 2-18:1) diacylglycerol (1-18:1, 2-18:1) acyltransferase, ER membrane (reversible) (No1) | triglyceride (1-18:1, 2-18:1, 3-18:1) [endoplasmic reticulum membrane] + 1-acylglycerophosphocholine (16:1) [endoplasmic reticulum membrane] + 0.080221 prot_P40345 [cytoplasm] => diglyceride (1-18:1, 2-18:1) [endoplasmic reticulum membrane] + phosphatidylcholine (1-16:1, 2-18:1) [endoplasmic reticulum membrane] | several | - | LRO1 [YNR008W] | -
PC (1-16:1, 2-18:1) diacylglycerol (1-18:1, 2-18:1) acyltransferase, ER membrane (No1) | diglyceride (1-18:1, 2-18:1) [endoplasmic reticulum membrane] + phosphatidylcholine (1-16:1, 2-18:1) [endoplasmic reticulum membrane] + 0.080221 prot_P40345 [cytoplasm] => triglyceride (1-18:1, 2-18:1, 3-18:1) [endoplasmic reticulum membrane] + 1-acylglycerophosphocholine (16:1) [endoplasmic reticulum membrane] | several | - | LRO1 [YNR008W] | -
PC (1-18:0, 2-18:1) diacylglycerol (1-18:1, 2-18:1) acyltransferase, ER membrane (reversible) (No1) | triglyceride (1-18:1, 2-18:1, 3-18:1) [endoplasmic reticulum membrane] + 1-acylglycerophosphocholine (18:0) [endoplasmic reticulum membrane] + 0.080221 prot_P40345 [cytoplasm] => diglyceride (1-18:1, 2-18:1) [endoplasmic reticulum membrane] + phosphatidylcholine (1-18:0, 2-18:1) [endoplasmic reticulum membrane] | several | - | LRO1 [YNR008W] | -
PC (1-18:0, 2-18:1) diacylglycerol (1-18:1, 2-18:1) acyltransferase, ER membrane (No1) | diglyceride (1-18:1, 2-18:1) [endoplasmic reticulum membrane] + phosphatidylcholine (1-18:0, 2-18:1) [endoplasmic reticulum membrane] + 0.080221 prot_P40345 [cytoplasm] => triglyceride (1-18:1, 2-18:1, 3-18:1) [endoplasmic reticulum membrane] + 1-acylglycerophosphocholine (18:0) [endoplasmic reticulum membrane] | several | - | LRO1 [YNR008W] | -
PC (1-18:1, 2-18:1) diacylglycerol (1-18:1, 2-18:1) acyltransferase, ER membrane (reversible) (No1) | triglyceride (1-18:1, 2-18:1, 3-18:1) [endoplasmic reticulum membrane] + 1-acylglycerophosphocholine (18:1) [endoplasmic reticulum membrane] + 0.080221 prot_P40345 [cytoplasm] => diglyceride (1-18:1, 2-18:1) [endoplasmic reticulum membrane] + phosphatidylcholine (1-18:1, 2-18:1) [endoplasmic reticulum membrane] | several | - | LRO1 [YNR008W] | -
PC phospholipase B (1-18:1, 2-18:1), ER membrane (No1) | H2O [endoplasmic reticulum membrane] + phosphatidylcholine (1-18:1, 2-18:1) [endoplasmic reticulum membrane] + 2.6168e-07 prot_Q04958 [cytoplasm] => H+ [endoplasmic reticulum membrane] + oleate [endoplasmic reticulum membrane] + 1-acylglycerophosphocholine (18:1) [endoplasmic reticulum membrane] | several | - | NTE1 [YML059C] | -
1-acylglycerophosphocholine (18:0) transport, ER membrane-lipid particle | 1-acylglycerophosphocholine (18:0) [endoplasmic reticulum membrane] => 1-acylglycerophosphocholine (18:0) [lipid particle] | several | - | - | -
1-acylglycerophosphocholine (18:0) transport, ER membrane-lipid particle (reversible) | 1-acylglycerophosphocholine (18:0) [lipid particle] => 1-acylglycerophosphocholine (18:0) [endoplasmic reticulum membrane] | several | - | - | -
LPC phospholipase B (18:0), ER membrane (No1) | H2O [endoplasmic reticulum membrane] + 1-acylglycerophosphocholine (18:0) [endoplasmic reticulum membrane] + 2.6168e-07 prot_Q04958 [cytoplasm] => H+ [endoplasmic reticulum membrane] + stearate [endoplasmic reticulum membrane] + sn-glycero-3-phosphocholine [endoplasmic reticulum membrane] | several | - | NTE1 [YML059C] | -
stearate transport, cytoplasm-ER membrane (reversible) | stearate [endoplasmic reticulum membrane] => stearate [cytoplasm] | several | - | - | -
octadecanoate (n-C18:0) transport | stearate [cytoplasm] => stearate [peroxisome] | several | - | PXA2 [YKL188C] and PXA1 [YPL147W] | -
octadecanoate (n-C18:0) transport (reversible) | stearate [peroxisome] => stearate [cytoplasm] | several | - | PXA2 [YKL188C] and PXA1 [YPL147W] | -
stearate transport, cytoplasm-ER membrane | stearate [cytoplasm] => stearate [endoplasmic reticulum membrane] | several | - | - | -
octadecanoate (n-C18:0) transport, cytoplasm-lipid particle | stearate [cytoplasm] => stearate [lipid particle] | several | - | - | -
octadecanoate (n-C18:0) transport, cytoplasm-lipid particle (reversible) | stearate [lipid particle] => stearate [cytoplasm] | several | - | - | -
octadecanoate (n-C18:0) transport (reversible) | stearate [cytoplasm] => stearate [extracellular] | several | - | - | -
octadecanoate (n-C18:0) transport | stearate [extracellular] => stearate [cytoplasm] | several | - | - | -
stearate transport, cell envelope-cytoplasm (reversible) | stearate [cytoplasm] => stearate [cell envelope] | several | - | - | -
stearate transport, cell envelope-cytoplasm | stearate [cell envelope] => stearate [cytoplasm] | several | - | - | -
stearate transport, mitochondrial membrane-cytoplasm (reversible) | stearate [cytoplasm] => stearate [mitochondrial membrane] | several | - | - | -
stearate transport, mitochondrial membrane-cytoplasm | stearate [mitochondrial membrane] => stearate [cytoplasm] | several | - | - | -
fatty-acid--CoA ligase (octadecanoate), peroxisome (No1) | ATP [peroxisome] + coenzyme A [peroxisome] + stearate [peroxisome] + 0.0095785 prot_P39518 [cytoplasm] => AMP [peroxisome] + diphosphate [peroxisome] + stearoyl-CoA [peroxisome] | several | - | FAA2 [YER015W] | -
acyl-CoA oxidase (octadecanoyl-CoA) (No1) | oxygen [peroxisome] + stearoyl-CoA [peroxisome] + 3.2337e-05 prot_P13711 [cytoplasm] => hydrogen peroxide [peroxisome] + trans-octadec-2-enoyl-CoA [peroxisome] | several | - | POX1 [YGL205W] | -
2-enoyl-CoA hydratase (3-hydroxyoctadecanoyl-CoA) (No1) | H2O [peroxisome] + trans-octadec-2-enoyl-CoA [peroxisome] + 7.1592e-07 prot_Q02207 [cytoplasm] => 3-hydroxyoctadecanoyl-CoA [peroxisome] | several | - | FOX2 [YKR009C] | -
3-hydroxyacyl-CoA dehydrogenase (3-oxooctadecanoyl-CoA) (No1) | 3-hydroxyoctadecanoyl-CoA [peroxisome] + NAD [peroxisome] + 7.1592e-07 prot_Q02207 [cytoplasm] => 3-oxooctadecanoyl-CoA [peroxisome] + H+ [peroxisome] + NADH [peroxisome] | several | - | FOX2 [YKR009C] | -
acetyl-CoA C-acyltransferase (palmitoyl-CoA) (No1) | 3-oxooctadecanoyl-CoA [peroxisome] + coenzyme A [peroxisome] + 1.8769e-05 prot_P27796 [cytoplasm] => acetyl-CoA [peroxisome] + palmitoyl-CoA [peroxisome] | several | - | POT1 [YIL160C] | -